Cardiolipin Biosynthesis CL(18:0/20:2(11Z,14Z)/22:5(4Z,7Z,10Z,13Z,16Z)/18:2(9Z,12Z)) (SMP0651047)

Organism: Rattus norvegicus
Category: Metabolite Pathway / Metabolic
Propagated by homology from SMP02

Description
Cardiolipin (CL) is an important component of the inner mitochondrial membrane where it constitutes about 20% of the total lipid composition. It is essential for the optimal function of numerous enzymes that are involved in mitochondrial energy metabolism (Wikipedia). Cardiolipin biosynthesis occurs mainly in the mitochondria, but there also exists an alternative synthesis route for CDP-diacylglycerol that takes place in the endoplasmic reticulum. This second route may supplement this pathway. All membrane-localized enzymes are coloured dark green in the image. First, dihydroxyacetone phosphate (or glycerone phosphate) from glycolysis is used by the cytosolic enzyme glycerol-3-phosphate dehydrogenase [NAD(+)] to synthesize sn-glycerol 3-phosphate. Second, the mitochondrial outer membrane enzyme glycerol-3-phosphate acyltransferase esterifies an acyl-group to the sn-1 position of sn-glycerol 3-phosphate to form 1-acyl-sn-glycerol 3-phosphate (lysophosphatidic acid or LPA). Third, the enzyme 1-acyl-sn-glycerol-3-phosphate acyltransferase converts LPA into phosphatidic acid (PA or 1,2-diacyl-sn-glycerol 3-phosphate) by esterifying an acyl-group to the sn-2 position of the glycerol backbone. PA is then transferred to the inner mitochondrial membrane to continue cardiolipin synthesis. Fourth, magnesium-dependent phosphatidate cytidylyltransferase catalyzes the conversion of PA into CDP-diacylglycerol. Fifth, CDP-diacylglycerol--glycerol-3-phosphate 3-phosphatidyltransferase synthesizes phosphatidylglycerophosphate (PGP). Sixth, phosphatidylglycerophosphatase and protein-tyrosine phosphatase dephosphorylates PGP to form phosphatidylglycerol (PG). Last, cardiolipin synthase catalyzes the synthesis of cardiolipin by transferring a phosphatidyl group from a second CDP-diacylglycerol to PG. It requires a divalent metal cation cofactor.

References
PMID 15057822, PMID 22673903, PMID 15489334, PMID 15632090